PlantCoreMetabolism v1.3.0 (NAMlab/PlantEd): pentosephosphatepathway(oxidativebranch)
Organism: an organism or community that the file does not name
12 reactions.

1. GLU6PDEHYDROG-RXN:Glucose-6-phosphate 1-dehydrogenase, EC 1.1.1.49
   NADP + GLC-6-P => H+ + NADPH + D-6-P-GLUCONO-DELTA-LACTONE  (plastid)

2. 6PGLUCONOLACT-RXN:NIL, EC 3.1.1.31
   H2O + D-6-P-GLUCONO-DELTA-LACTONE => CPD-2961 + H+  (plastid)

3. 6PGLUCONDEHYDROG-RXN:Phosphogluconate dehydrogenase (decarboxylating), EC 1.1.1.44
   NADP + CPD-2961 => RIBULOSE-5P + CARBON-DIOXIDE + NADPH  (plastid)

4. GLU6PDEHYDROG-RXN:Glucose-6-phosphate 1-dehydrogenase, EC 1.1.1.49
   GLC-6-P + NADP => H+ + NADPH + D-6-P-GLUCONO-DELTA-LACTONE  (cytoplasm)

5. GLU6PDEHYDROG-RXN:Glucose-6-phosphate 1-dehydrogenase, EC 1.1.1.49
   NADP + GLC-6-P => H+ + NADPH + D-6-P-GLUCONO-DELTA-LACTONE  (plastid)

6. 6PGLUCONOLACT-RXN:NIL, EC 3.1.1.31
   D-6-P-GLUCONO-DELTA-LACTONE + H2O => CPD-2961 + H+  (plastid)

7. 6PGLUCONDEHYDROG-RXN:Phosphogluconate dehydrogenase (decarboxylating), EC 1.1.1.44
   NADP + CPD-2961 => RIBULOSE-5P + CARBON-DIOXIDE + NADPH  (plastid)

8. GLU6PDEHYDROG-RXN:Glucose-6-phosphate 1-dehydrogenase, EC 1.1.1.49
   GLC-6-P + NADP => D-6-P-GLUCONO-DELTA-LACTONE + H+ + NADPH  (cytoplasm)

9. GLU6PDEHYDROG-RXN:Glucose-6-phosphate 1-dehydrogenase, EC 1.1.1.49
   NADP + GLC-6-P => H+ + NADPH + D-6-P-GLUCONO-DELTA-LACTONE  (plastid)

10. 6PGLUCONOLACT-RXN:NIL, EC 3.1.1.31
   D-6-P-GLUCONO-DELTA-LACTONE + H2O => CPD-2961 + H+  (plastid)

11. 6PGLUCONDEHYDROG-RXN:Phosphogluconate dehydrogenase (decarboxylating), EC 1.1.1.44
   NADP + CPD-2961 => RIBULOSE-5P + CARBON-DIOXIDE + NADPH  (plastid)

12. GLU6PDEHYDROG-RXN:Glucose-6-phosphate 1-dehydrogenase, EC 1.1.1.49
   GLC-6-P + NADP => D-6-P-GLUCONO-DELTA-LACTONE + H+ + NADPH  (cytoplasm)